Cyanoamino acid metabolism - Roseateles sp. L2-2
KEGG pathway rog00460
Organism: Roseateles sp. L2-2 (Prokaryotes > Bacteria > Betaproteobacteria > Roseateles)
The steps and any description are KEGG's general ones. This genome's genes are matched to them by orthology.
Only part of this genome's gene assignments is listed here.
Class: Metabolism > Metabolism of other amino acids

## Reactions
- Glycine <=> L-Serine. 5,10-Methylenetetrahydrofolate + Glycine + H2O <=> Tetrahydrofolate + L-Serine (R00945, EC 2.1.2.1). Catalysed by glycine hydroxymethyltransferase: glyA (ACQZ13_13665).
